Rectum.out.p_ctg.gfa.seq.fa.len.circular.fa.160 (ParkinsonLab/ChickenGIT_modeling): 1,5-anhydrofructose degradation
Organism: an organism or community that the file does not name
4 reactions and 1 gene.

reaction | equation | compartment | EC | gene rule | PMID
rxn00558_c0: D-glucose-6-phosphate aldose-ketose-isomerase | D-glucose-6-phosphate <=> D-fructose-6-phosphate | cytosol | 5.3.1.9 | Rectum_out_p_ctg_gfa_seq_fa_len_circular_1222186_1220927 | -
rxn02380_c0: beta-D-Glucose 6-phosphate ketol-isomerase | beta-D-Glucose 6-phosphate <=> D-fructose-6-phosphate | cytosol | 5.3.1.9 | Rectum_out_p_ctg_gfa_seq_fa_len_circular_1222186_1220927 | -
rxn01977_c0: alpha-D-Glucose 6-phosphate ketol-isomerase | D-glucose-6-phosphate <=> beta-D-Glucose 6-phosphate | cytosol | 5.3.1.9 | Rectum_out_p_ctg_gfa_seq_fa_len_circular_1222186_1220927 | -
rxn15364_c0: alpha-D-Glucose 6-phosphate ketol-isomerase | 6-O-phosphonato-alpha-D-glucopyranose <=> 6-O-phosphonato-beta-D-fructofuranose | cytosol | 5.3.1.9 | Rectum_out_p_ctg_gfa_seq_fa_len_circular_1222186_1220927 | -